adenosine deoxyribonucleotides de novo biosynthesis II in an organism or community that the file does not name
Subsystem of metaCycRxns (SysBioChalmers/RAVEN), a genome-scale metabolic model of an organism or community that the file does not name. It holds 4 reactions.

- ATP + Formate + H+ → CO2 + dATP + H2O. RXN0-745 (EC 1.1.98.6), no gene assigned.
- ADP + Red-Thioredoxin → dADP + Ox-Thioredoxin + H2O. ADP reductase (EC 1.17.4.1), no gene assigned.
- ATP + dADP → ADP + dATP. ATP:nucleoside-diphosphate phosphatransferase (EC 2.7.4.6), no gene assigned.
- ADP + Reduced-NrdH-Proteins → dADP + Oxidized-NrdH-Proteins + H2O. RXN0-747 (EC 1.17.4.1), no gene assigned.